Metabolic pathways - Nakaseomyces glabratus (part 3 of 7)
KEGG pathway cgr01100
Organism: Nakaseomyces glabratus (Eukaryotes > Fungi > Ascomycetes > Saccharomycetes)
Genes are placed on KEGG's reference pathway by orthology. The organism may not use every step.

## Guanine ribonucleotide biosynthesis, IMP => GDP,GTP (module M00050, complete in this genome)
3) GMP <=> GDP. ATP + GMP <=> ADP + GDP (R00332, EC 2.7.4.8). Catalysed by guanylate kinase: GVI51_K06105 (2890461).
4) GDP <=> GTP. ATP + GDP <=> ADP + GTP (R00330, EC 2.7.4.6). Catalysed by nucleoside-diphosphate kinase: GVI51_M13255.

## Pyrimidine ribonucleotide biosynthesis, UMP => UDP/UTP,CDP/CTP (module M00052, complete in this genome)
1) UMP <=> UDP. ATP + UMP <=> ADP + UDP (R00158, EC 2.7.4.14). Catalysed by UMP-CMP kinase: GVI51_L09845 (2891084).
2) UDP <=> UTP. ATP + UDP <=> ADP + UTP (R00156, EC 2.7.4.6). Catalysed by nucleoside-diphosphate kinase: GVI51_M13255.
3) UTP <=> CTP. ATP + UTP + Ammonia <=> ADP + Orthophosphate + CTP (R00571, EC 6.3.4.2). Catalysed by CTP synthase: URA7 (2887710). Alternatively: ATP + UTP + L-Glutamine + H2O <=> ADP + Orthophosphate + CTP + L-Glutamate (R00573, EC 6.3.4.2). Catalysed by CTP synthase: URA7.
4) CTP <=> CDP. ATP + CDP <=> ADP + CTP (R00570, EC 2.7.4.6). Catalysed by nucleoside-diphosphate kinase: GVI51_M13255.

## C1-unit interconversion, eukaryotes (module M00141, complete in this genome)
1) Tetrahydrofolate <=> 5,10-Methylenetetrahydrofolate. 5,10-Methylenetetrahydrofolate + Glycine + H2O <=> Tetrahydrofolate + L-Serine (R00945, EC 2.1.2.1). Catalysed by glycine hydroxymethyltransferase: GVI51_F01507 (2887952), GVI51_I09141 (2889124).
2) 5,10-Methylenetetrahydrofolate <=> 5,10-Methenyltetrahydrofolate. 5,10-Methylenetetrahydrofolate + NADP+ <=> 5,10-Methenyltetrahydrofolate + NADPH (R01220, EC 1.5.1.5). Catalysed by methylenetetrahydrofolate dehydrogenase (NADP+) / methenyltetrahydrofolate cyclohydrolase / formyltetrahydrofolate synthetase: GVI51_K00759 (2890148), GVI51_M01595 (2891188). Alternatively: 5,10-Methylenetetrahydrofolate + NAD+ <=> 5,10-Methenyltetrahydrofolate + NADH (R01218, EC 1.5.1.15). Catalysed by methylenetetrahydrofolate dehydrogenase (NAD+): MTD1 (2888286).
3) 5,10-Methenyltetrahydrofolate <=> 10-Formyltetrahydrofolate. 5,10-Methenyltetrahydrofolate + H2O <=> 10-Formyltetrahydrofolate + H+ (R01655, EC 3.5.4.9). Catalysed by methylenetetrahydrofolate dehydrogenase (NADP+) / methenyltetrahydrofolate cyclohydrolase / formyltetrahydrofolate synthetase: GVI51_K00759, GVI51_M01595.
4) 10-Formyltetrahydrofolate <=> Tetrahydrofolate. Tetrahydrofolate + Formate + ATP <=> ADP + Orthophosphate + 10-Formyltetrahydrofolate (R00943, EC 6.3.4.3). Catalysed by methylenetetrahydrofolate dehydrogenase (NADP+) / methenyltetrahydrofolate cyclohydrolase / formyltetrahydrofolate synthetase: GVI51_K00759, GVI51_M01595.

## Coenzyme A biosynthesis, pantothenate => CoA (module M00120, complete in this genome)
1) Pantothenate <=> D-4'-Phosphopantothenate. ATP + Pantothenate <=> ADP + D-4'-Phosphopantothenate (R03018, EC 2.7.1.33). Catalysed by type II pantothenate kinase: GVI51_H01331 (2888879).
2) D-4'-Phosphopantothenate <=> (R)-4'-Phosphopantothenoyl-L-cysteine. ATP + D-4'-Phosphopantothenate + L-Cysteine <=> AMP + Diphosphate + (R)-4'-Phosphopantothenoyl-L-cysteine (R04230, EC 6.3.2.51). Catalysed by phosphopantothenate---cysteine ligase (ATP): GVI51_M06677 (2891688).
3) (R)-4'-Phosphopantothenoyl-L-cysteine <=> Pantetheine 4'-phosphate. (R)-4'-Phosphopantothenoyl-L-cysteine <=> Pantetheine 4'-phosphate + CO2 (R03269, EC 4.1.1.36). Catalysed by phosphopantothenoylcysteine decarboxylase: GVI51_L05159 (2890784).
4) Pantetheine 4'-phosphate <=> Dephospho-CoA. ATP + Pantetheine 4'-phosphate <=> Diphosphate + Dephospho-CoA (R03035, EC 2.7.7.3). Catalysed by pantetheine-phosphate adenylyltransferase: GVI51_G00253 (2888135).
5) Dephospho-CoA <=> CoA. ATP + Dephospho-CoA <=> ADP + CoA (R00130, EC 2.7.1.24). Catalysed by dephospho-CoA kinase: GVI51_F05181 (2887841).

## N-glycan precursor trimming (module M00073, complete in this genome)
1) (Glc)3 (GlcNAc)2 (Man)9 (Asn)1 <=> (Glc)2 (GlcNAc)2 (Man)9 (Asn)1. H2O + G00009 <=> beta-D-Glucose + G00171 (R05979, EC 3.2.1.106). Catalysed by mannosyl-oligosaccharide glucosidase: CWH41 (2886374).
2) (Glc)2 (GlcNAc)2 (Man)9 (Asn)1 <=> (Glc)1 (GlcNAc)2 (Man)9 (Asn)1. H2O + G00171 <=> D-Glucose + G00010 (R05980, EC 3.2.1.207). Catalysed by mannosyl-oligosaccharide alpha-1,3-glucosidase: ROT2 (2890414).
3) (Glc)1 (GlcNAc)2 (Man)9 (Asn)1 <=> (GlcNAc)2 (Man)9 (Asn)1. H2O + G00010 <=> D-Glucose + G00011 (R05981, EC 3.2.1.207). Catalysed by mannosyl-oligosaccharide alpha-1,3-glucosidase: ROT2.
4) (GlcNAc)2 (Man)9 (Asn)1 <=> (GlcNAc)2 (Man)8 (Asn)1. H2O + G00011 <=> D-Mannose + G10694 (R06722, EC 3.2.1.209). Catalysed by endoplasmic reticulum Man9GlcNAc2 1,2-alpha-mannosidase: GVI51_M00429 (2891591).
5) (GlcNAc)2 (Man)8 (Asn)1 <=> (GlcNAc)2 (Man)5 (Asn)1. G10694 + 3 H2O <=> G00012 + 3 D-Mannose (R12479, EC 3.2.1.113). Catalysed by mannosyl-oligosaccharide alpha-1,2-mannosidase: GVI51_F01529 (2887950).

## Pantothenate biosynthesis, 2-oxoisovalerate/spermine => pantothenate (module M00913, complete in this genome)
1) 3-Methyl-2-oxobutanoic acid <=> 2-Dehydropantoate. 5,10-Methylenetetrahydrofolate + 3-Methyl-2-oxobutanoic acid + H2O <=> Tetrahydrofolate + 2-Dehydropantoate (R01226, EC 2.1.2.11). Catalysed by 3-methyl-2-oxobutanoate hydroxymethyltransferase: GVI51_M06171 (2891665).
2) 2-Dehydropantoate <=> (R)-Pantoate. (R)-Pantoate + NADP+ <=> 2-Dehydropantoate + NADPH + H+ (R02472, EC 1.1.1.169). Catalysed by 2-dehydropantoate 2-reductase: GVI51_L10483 (2891036).
3) New starting compound: Spermine <=> 3-Aminopropanal. Spermine + Oxygen + H2O <=> Spermidine + 3-Aminopropanal + Hydrogen peroxide (R09076, EC 1.5.3.17). Catalysed by polyamine oxidase: GVI51_M07601 (2891729).
4) 3-Aminopropanal <=> beta-Alanine. 3-Aminopropanal + NAD+ + H2O <=> beta-Alanine + NADH + H+ (R00904, EC 1.2.1.3). Catalysed by aldehyde dehydrogenase (NAD+): ALD4 (2887157), GVI51_F07337 (2887829), GVI51_H04983 (2888474), ALD5 (2889731), HFD1 (2890178).
5) (R)-Pantoate + beta-Alanine <=> Pantothenate. ATP + (R)-Pantoate + beta-Alanine <=> AMP + Diphosphate + Pantothenate (R02473, EC 6.3.2.1). Catalysed by pantoate--beta-alanine ligase: GVI51_H06369 (2888687).

## GABA (gamma-Aminobutyrate) shunt (module M00027, complete in this genome)
1) L-Glutamate <=> 4-Aminobutanoate. L-Glutamate <=> 4-Aminobutanoate + CO2 (R00261, EC 4.1.1.15). Catalysed by glutamate decarboxylase: GVI51_H02365 (2888533).
2) 4-Aminobutanoate <=> Succinate semialdehyde. 4-Aminobutanoate + 2-Oxoglutarate <=> Succinate semialdehyde + L-Glutamate (R01648, EC 2.6.1.19). Catalysed by 4-aminobutyrate aminotransferase / (S)-3-amino-2-methylpropionate transaminase: GVI51_D03971 (2887071).
3) Succinate semialdehyde <=> Succinate. Succinate semialdehyde + NAD+ + H2O <=> Succinate + NADH + H+ (R00713, EC 1.2.1.16). Catalysed by succinate-semialdehyde dehydrogenase / glutarate-semialdehyde dehydrogenase: GVI51_C03971 (2886813). Alternatively: Succinate semialdehyde + NADP+ + H2O <=> Succinate + NADPH + H+ (R00714, EC 1.2.1.16, 1.2.1.79). Catalysed by succinate-semialdehyde dehydrogenase / glutarate-semialdehyde dehydrogenase: GVI51_C03971.

## Adenine ribonucleotide biosynthesis, IMP => ADP,ATP (module M00049, complete in this genome)
1) IMP <=> N6-(1,2-Dicarboxyethyl)-AMP. GTP + IMP + L-Aspartate <=> GDP + Orthophosphate + N6-(1,2-Dicarboxyethyl)-AMP (R01135, EC 6.3.4.4). Catalysed by adenylosuccinate synthase: GVI51_K04873 (2890501).
2) N6-(1,2-Dicarboxyethyl)-AMP <=> AMP. N6-(1,2-Dicarboxyethyl)-AMP <=> Fumarate + AMP (R01083, EC 4.3.2.2). Catalysed by adenylosuccinate lyase: GVI51_B02717.
3) AMP => ADP. ATP + AMP <=> 2 ADP (R00127, EC 2.7.4.3). Catalysed by adenylate kinase: ADK1 (2890071); adenylate kinase: GVI51_I03091 (2889056). Alternatively: Nucleoside triphosphate + AMP <=> NDP + ADP (R00333, EC 2.7.4.10). Catalysed by nucleoside-triphosphate--adenylate kinase: GVI51_L11847 (2890949).
4) ADP <=> ATP. ATP + NDP <=> ADP + Nucleoside triphosphate (R00331, EC 2.7.4.6). Catalysed by nucleoside-diphosphate kinase: GVI51_M13255.

## Assimilatory sulfate reduction, sulfate => H2S (module M00176, complete in this genome)
1) Sulfate <=> Adenylyl sulfate. ATP + Sulfate <=> Diphosphate + Adenylyl sulfate (R00529, EC 2.7.7.4). Catalysed by sulfate adenylyltransferase: MET3 (2886500).
2) Adenylyl sulfate <=> 3'-Phosphoadenylyl sulfate. ATP + Adenylyl sulfate <=> ADP + 3'-Phosphoadenylyl sulfate (R00509, EC 2.7.1.25). Catalysed by adenylylsulfate kinase: GVI51_L02101 (2890901).
3) 3'-Phosphoadenylyl sulfate <=> Sulfite. Thioredoxin + 3'-Phosphoadenylyl sulfate <=> Thioredoxin disulfide + Sulfite + Adenosine 3',5'-bisphosphate (R02021, EC 1.8.4.8). Catalysed by phosphoadenosine phosphosulfate reductase: GVI51_I08349 (2888922).
4) Sulfite <=> Hydrogen sulfide. Hydrogen sulfide + 3 NADP+ + 3 H2O <=> Sulfite + 3 NADPH + 3 H+ (R00858, EC 1.8.1.2). Catalysed by sulfite reductase (NADPH) flavoprotein alpha-component: GVI51_D05247 (2887083); sulfite reductase (NADPH) hemoprotein beta-component: GVI51_M00275 (2891141).

## Glycine cleavage system (module M00621, complete in this genome)
1) Glycine + Lipoylprotein <=> [Protein]-S8-aminomethyldihydrolipoyllysine + CO2 (R03425, EC 1.4.4.2). Catalysed by glycine cleavage system P protein (glycine dehydrogenase): GVI51_L00209 (2891113).
2) [Protein]-S8-aminomethyldihydrolipoyllysine + Tetrahydrofolate <=> Dihydrolipoylprotein + 5,10-Methylenetetrahydrofolate + Ammonia (R04125, EC 2.1.2.10). Catalysed by glycine cleavage system T protein (aminomethyltransferase): GVI51_D04301 (2886978).
3) Dihydrolipoylprotein <=> Lipoylprotein. Dihydrolipoylprotein + NAD+ <=> Lipoylprotein + NADH + H+ (R03815, EC 1.8.1.4). Catalysed by dihydrolipoyl dehydrogenase: IRC15.
4) From the substrate of step 2: Glycine + Tetrahydrofolate <=> Ammonia + 5,10-Methylenetetrahydrofolate. Glycine + Tetrahydrofolate + NAD+ <=> 5,10-Methylenetetrahydrofolate + Ammonia + CO2 + NADH + H+ (R01221, EC 1.4.1.27). Catalysed by glycine cleavage system P protein (glycine dehydrogenase): GVI51_L00209; dihydrolipoyl dehydrogenase: IRC15; glycine cleavage system T protein (aminomethyltransferase): GVI51_D04301; glycine cleavage system H protein: GVI51_M12155 (2891422).

## Leucine biosynthesis, 2-oxoisovalerate => 2-oxoisocaproate (module M00432, complete in this genome)
1) 3-Methyl-2-oxobutanoic acid + Acetyl-CoA <=> alpha-Isopropylmalate. alpha-Isopropylmalate + CoA <=> Acetyl-CoA + 3-Methyl-2-oxobutanoic acid + H2O (R01213, EC 2.3.3.13). Catalysed by 2-isopropylmalate synthase: GVI51_G04543 (2888153), GVI51_G06545 (2888233).
2) alpha-Isopropylmalate => (2R,3S)-3-Isopropylmalate. alpha-Isopropylmalate <=> 2-Isopropylmaleate + H2O (R03968, EC 4.2.1.33). Catalysed by 3-isopropylmalate dehydratase: GVI51_A00231 (2886491). Then: (2R,3S)-3-Isopropylmalate <=> 2-Isopropylmaleate + H2O (R04001, EC 4.2.1.33). Catalysed by 3-isopropylmalate dehydratase: GVI51_A00231.
3) (2R,3S)-3-Isopropylmalate <=> 4-Methyl-2-oxopentanoate. (2R,3S)-3-Isopropylmalate + NAD+ <=> (2S)-2-Isopropyl-3-oxosuccinate + NADH + H+ (R04426, EC 1.1.1.85). Catalysed by 3-isopropylmalate dehydrogenase: LEU2 (2888798). Then: 4-Methyl-2-oxopentanoate + CO2 <=> (2S)-2-Isopropyl-3-oxosuccinate (R01652). Non-enzymatic.

## Fatty acid biosynthesis, initiation (module M00082, complete in this genome)
1) Acetyl-CoA <=> Malonyl-CoA. ATP + Acetyl-CoA + HCO3- <=> ADP + Orthophosphate + Malonyl-CoA (R00742, EC 6.4.1.2). Catalysed by acetyl-CoA carboxylase / biotin carboxylase 1: GVI51_L10725 (2891047).
2) Malonyl-CoA <=> Malonyl-[acyl-carrier protein]. Malonyl-CoA + Acyl-carrier protein <=> CoA + Malonyl-[acyl-carrier protein] (R01626, EC 2.3.1.39, 2.3.1.86). Catalysed by [acyl-carrier-protein] S-malonyltransferase: GVI51_J03971 (2889647); fatty acid synthase subunit beta, fungi type: GVI51_D00407.
3) From the substrate of step 1: Acetyl-CoA <=> Acetyl-[acyl-carrier protein]. Acetyl-CoA + Acyl-carrier protein <=> CoA + Acetyl-[acyl-carrier protein] (R01624, EC 2.3.1.86). Catalysed by fatty acid synthase subunit beta, fungi type: GVI51_D00407.
4) Acetyl-[acyl-carrier protein] + Malonyl-[acyl-carrier protein] <=> Acetoacetyl-[acp]. Reaction R04355 (GVI51_E05841, GVI51_J02805), as in step 1 of module M00083.

## UDP-GlcNAc biosynthesis, eukaryotes, Fru-6P => UDP-GlcNAc (module M00892, complete in this genome)
1) D-Fructose 6-phosphate <=> D-Glucosamine 6-phosphate. L-Glutamine + D-Fructose 6-phosphate <=> L-Glutamate + D-Glucosamine 6-phosphate (R00768, EC 2.6.1.16). Catalysed by glutamine---fructose-6-phosphate transaminase (isomerizing): GVI51_K08415 (2890320).
2) D-Glucosamine 6-phosphate <=> N-Acetyl-D-glucosamine 6-phosphate. Acetyl-CoA + D-Glucosamine 6-phosphate <=> CoA + N-Acetyl-D-glucosamine 6-phosphate (R02058, EC 2.3.1.4). Catalysed by glucosamine-phosphate N-acetyltransferase: GVI51_D02101 (2887098).
3) N-Acetyl-D-glucosamine 6-phosphate <=> N-Acetyl-alpha-D-glucosamine 1-phosphate (R08193, EC 5.4.2.3). Catalysed by phosphoacetylglucosamine mutase: GVI51_B03487 (2886511).
4) N-Acetyl-alpha-D-glucosamine 1-phosphate <=> UDP-N-acetyl-alpha-D-glucosamine. UTP + N-Acetyl-alpha-D-glucosamine 1-phosphate <=> Diphosphate + UDP-N-acetyl-alpha-D-glucosamine (R00416, EC 2.7.7.23). Catalysed by UDP-N-acetylglucosamine/UDP-N-acetylgalactosamine diphosphorylase: GVI51_L07249 (2890986).

## Proline metabolism (module M00972, complete in this genome)
1) L-Ornithine <=> L-Glutamate 5-semialdehyde. L-Ornithine + 2-Oxoglutarate <=> L-Glutamate 5-semialdehyde + L-Glutamate (R00667, EC 2.6.1.13). Catalysed by ornithine--oxo-acid transaminase: CAR2 (2891607).
2) L-Glutamate 5-semialdehyde <=> (S)-1-Pyrroline-5-carboxylate. L-Glutamate 5-semialdehyde <=> (S)-1-Pyrroline-5-carboxylate + H2O (R03314). Non-enzymatic.
3) (S)-1-Pyrroline-5-carboxylate <=> L-Proline. L-Proline + NAD+ <=> (S)-1-Pyrroline-5-carboxylate + NADH + H+ (R01248, EC 1.5.1.2). Catalysed by pyrroline-5-carboxylate reductase: PRO3 (2889401). Alternatively: L-Proline + NADP+ <=> (S)-1-Pyrroline-5-carboxylate + NADPH + H+ (R01251, EC 1.5.1.2). Catalysed by pyrroline-5-carboxylate reductase: PRO3.
4) L-Proline <=> (S)-1-Pyrroline-5-carboxylate. L-Proline + Quinone <=> (S)-1-Pyrroline-5-carboxylate + Hydroquinone (R01253, EC 1.5.5.2). Catalysed by proline dehydrogenase: GVI51_M04411 (2891552).

## Serine biosynthesis, glycerate-3P => serine (module M00020, complete in this genome)
1) 3-Phospho-D-glycerate <=> 3-Phosphonooxypyruvate. 3-Phospho-D-glycerate + NAD+ <=> 3-Phosphonooxypyruvate + NADH + H+ (R01513, EC 1.1.1.95). Catalysed by D-3-phosphoglycerate dehydrogenase / 2-oxoglutarate reductase: GVI51_M12793 (2891452).
2) 3-Phosphonooxypyruvate <=> O-Phospho-L-serine. O-Phospho-L-serine + 2-Oxoglutarate <=> 3-Phosphonooxypyruvate + L-Glutamate (R04173, EC 2.6.1.52). Catalysed by phosphoserine aminotransferase: GVI51_G09537 (2888259).
3) O-Phospho-L-serine <=> L-Serine. O-Phospho-L-serine + H2O <=> L-Serine + Orthophosphate (R00582, EC 3.1.3.3). Catalysed by phosphoserine phosphatase: GVI51_K00671 (2890195).

## Phenylalanine biosynthesis, chorismate => phenylpyruvate => phenylalanine (module M00024, complete in this genome)
1) Chorismate <=> Prephenate (R01715, EC 5.4.99.5). Catalysed by chorismate mutase: GVI51_K12067 (2889976).
2) Prephenate <=> Phenylpyruvate. Prephenate <=> Phenylpyruvate + H2O + CO2 (R01373, EC 4.2.1.51). Catalysed by prephenate dehydratase: GVI51_M03971 (2891532).
3) Phenylpyruvate <=> L-Phenylalanine. L-Phenylalanine + 2-Oxoglutarate <=> Phenylpyruvate + L-Glutamate (R00694, EC 2.6.1.1, 2.6.1.5, 2.6.1.57, 2.6.1.9). Catalysed by histidinol-phosphate aminotransferase: GVI51_C00957; aromatic amino acid aminotransferase I / 2-aminoadipate transaminase: ARO8; aromatic amino acid aminotransferase II: ARO9 (2888295); aspartate aminotransferase, cytoplasmic: GVI51_D01793 (2887029), GVI51_J04389 (2889642); aspartate aminotransferase, mitochondrial: GVI51_K08437 (2890321).

## Tyrosine biosynthesis, chorismate => HPP => tyrosine (module M00025, complete in this genome)
1) Chorismate <=> Prephenate. Reaction R01715 (GVI51_K12067), as in step 1 of module M00024.
2) Prephenate <=> 3-(4-Hydroxyphenyl)pyruvate. Prephenate + NADP+ <=> 3-(4-Hydroxyphenyl)pyruvate + CO2 + NADPH + H+ (R01730, EC 1.3.1.13). Catalysed by prephenate dehydrogenase (NADP+): GVI51_M05973 (2891656).
3) 3-(4-Hydroxyphenyl)pyruvate <=> L-Tyrosine. L-Tyrosine + 2-Oxoglutarate <=> 3-(4-Hydroxyphenyl)pyruvate + L-Glutamate (R00734, EC 2.6.1.1, 2.6.1.5, 2.6.1.57, 2.6.1.9). Catalysed by histidinol-phosphate aminotransferase: GVI51_C00957; aromatic amino acid aminotransferase I / 2-aminoadipate transaminase: ARO8; aromatic amino acid aminotransferase II: ARO9; aspartate aminotransferase, cytoplasmic: GVI51_D01793, GVI51_J04389; aspartate aminotransferase, mitochondrial: GVI51_K08437.

## C10-C20 isoprenoid biosynthesis, non-plant eukaryotes (module M00367, complete in this genome)
1) Dimethylallyl diphosphate + Isopentenyl diphosphate <=> Geranyl diphosphate. Dimethylallyl diphosphate + Isopentenyl diphosphate <=> Diphosphate + Geranyl diphosphate (R01658, EC 2.5.1.1). Catalysed by farnesyl diphosphate synthase: ERG20 (2890923); geranylgeranyl diphosphate synthase, type III: GVI51_H05115 (2888789).
2) Geranyl diphosphate + Isopentenyl diphosphate <=> trans,trans-Farnesyl diphosphate. Geranyl diphosphate + Isopentenyl diphosphate <=> Diphosphate + trans,trans-Farnesyl diphosphate (R02003, EC 2.5.1.10). Catalysed by farnesyl diphosphate synthase: ERG20; geranylgeranyl diphosphate synthase, type III: GVI51_H05115.
3) trans,trans-Farnesyl diphosphate + Isopentenyl diphosphate <=> Geranylgeranyl diphosphate. trans,trans-Farnesyl diphosphate + Isopentenyl diphosphate <=> Diphosphate + Geranylgeranyl diphosphate (R02061, EC 2.5.1.29). Catalysed by geranylgeranyl diphosphate synthase, type III: GVI51_H05115.

## Proline biosynthesis, glutamate => proline (module M00015, complete in this genome)
1) L-Glutamate <=> L-Glutamyl 5-phosphate. ATP + L-Glutamate <=> ADP + L-Glutamyl 5-phosphate (R00239, EC 2.7.2.11). Catalysed by glutamate 5-kinase: PRO1 (2887220), GVI51_H01221 (2888878).
2) L-Glutamyl 5-phosphate <=> L-Glutamate 5-semialdehyde. L-Glutamate 5-semialdehyde + Orthophosphate + NADP+ <=> L-Glutamyl 5-phosphate + NADPH + H+ (R03313, EC 1.2.1.41). Catalysed by glutamate-5-semialdehyde dehydrogenase: PRO2 (2887611).
3) L-Glutamate 5-semialdehyde <=> (S)-1-Pyrroline-5-carboxylate. L-Glutamate 5-semialdehyde <=> (S)-1-Pyrroline-5-carboxylate + H2O (R03314). Non-enzymatic.
4) (S)-1-Pyrroline-5-carboxylate <=> L-Proline. Reaction R01251 (PRO3), as in step 3 of module M00972.

## Acylglycerol degradation (module M00098, complete in this genome)
1) Triacylglycerol <=> 1,2-Diacyl-sn-glycerol. Triacylglycerol + H2O <=> 1,2-Diacyl-sn-glycerol + Fatty acid (R02250, EC 3.1.1.3). Catalysed by triacylglycerol lipase: GVI51_E04433 (2887511); TAG lipase / steryl ester hydrolase / phospholipase A2 / LPA acyltransferase: GVI51_G02233 (2888267), GVI51_K05467 (2890494); TAG lipase / lysophosphatidylethanolamine acyltransferase: GVI51_M13959 (2891614); lipase ATG15: GVI51_J03377 (2889699).
2) 1,2-Diacyl-sn-glycerol <=> 1-Acylglycerol. 1,2-Diacyl-sn-glycerol + H2O <=> 1-Acylglycerol + Fatty acid (R02687, EC 3.1.1.3). Catalysed by triacylglycerol lipase: GVI51_E04433; TAG lipase / steryl ester hydrolase / phospholipase A2 / LPA acyltransferase: GVI51_G02233, GVI51_K05467; TAG lipase / lysophosphatidylethanolamine acyltransferase: GVI51_M13959; lipase ATG15: GVI51_J03377.
3) 1-Acylglycerol <=> Glycerol. 1-Acylglycerol + H2O <=> Glycerol + Fatty acid (R01351, EC 3.1.1.23). Catalysed by acylglycerol lipase: GVI51_F07095 (2887650); acylglycerol lipase: GVI51_F03509 (2887876).

## UDP-Glc biosynthesis, Glc => UDP-Glc (module M00549, complete in this genome)
1) alpha-D-Glucose <=> alpha-D-Glucose 6-phosphate. Reaction R01786 (GVI51_A04631, GVI51_B00583, GLK1, HXK2, GVI51_M00583), as in step 1 of module M00001.
2) alpha-D-Glucose 6-phosphate <=> D-Glucose 1-phosphate. D-Glucose 1-phosphate <=> alpha-D-Glucose 6-phosphate (R00959, EC 5.4.2.2). Catalysed by phosphoglucomutase: GVI51_K03245 (2890174), PGM1 (2890378), GVI51_M02849 (2891484).
3) D-Glucose 1-phosphate <=> UDP-glucose. UTP + D-Glucose 1-phosphate <=> Diphosphate + UDP-glucose (R00289, EC 2.7.7.9). Catalysed by UTP--glucose-1-phosphate uridylyltransferase: UGP1 (2890675).

## Phosphatidylcholine (PC) biosynthesis, choline => PC (module M00090, complete in this genome)
1) Choline <=> Choline phosphate. ATP + Choline <=> ADP + Choline phosphate (R01021, EC 2.7.1.32). Catalysed by choline kinase: GVI51_E01089 (2887502), GVI51_M04279 (2891546).
2) Choline phosphate <=> CDP-choline. CTP + Choline phosphate <=> Diphosphate + CDP-choline (R01890, EC 2.7.7.15). Catalysed by choline-phosphate cytidylyltransferase: GVI51_B03949 (2886533).
3) CDP-choline <=> Phosphatidylcholine. CDP-choline + 1,2-Diacyl-sn-glycerol <=> CMP + Phosphatidylcholine (R01321, EC 2.7.8.2). Catalysed by diacylglycerol cholinephosphotransferase: GVI51_K09405 (2890238).

## Phosphatidylcholine (PC) biosynthesis, PE => PC (module M00091, complete in this genome)
1) Phosphatidylethanolamine <=> Phosphatidyl-N-methylethanolamine. S-Adenosyl-L-methionine + Phosphatidylethanolamine <=> S-Adenosyl-L-homocysteine + Phosphatidyl-N-methylethanolamine (R02056, EC 2.1.1.17). Catalysed by phosphatidylethanolamine/phosphatidyl-N-methylethanolamine N-methyltransferase: OPI3 (2887699); phosphatidylethanolamine N-methyltransferase: GVI51_E02937 (2887302).
2) Phosphatidyl-N-methylethanolamine <=> Phosphatidyl-N-dimethylethanolamine. S-Adenosyl-L-methionine + Phosphatidyl-N-methylethanolamine <=> S-Adenosyl-L-homocysteine + Phosphatidyl-N-dimethylethanolamine (R03424, EC 2.1.1.71). Catalysed by phosphatidylethanolamine/phosphatidyl-N-methylethanolamine N-methyltransferase: OPI3.
3) Phosphatidyl-N-dimethylethanolamine <=> Phosphatidylcholine. S-Adenosyl-L-methionine + Phosphatidyl-N-dimethylethanolamine <=> S-Adenosyl-L-homocysteine + Phosphatidylcholine (R01320, EC 2.1.1.71). Catalysed by phosphatidylethanolamine/phosphatidyl-N-methylethanolamine N-methyltransferase: OPI3.

## Phosphatidylethanolamine (PE) biosynthesis, PA => PS => PE (module M00093, complete in this genome)
1) Phosphatidate <=> CDP-diacylglycerol. CTP + Phosphatidate <=> Diphosphate + CDP-diacylglycerol (R01799, EC 2.7.7.41). Catalysed by phosphatidate cytidylyltransferase: GVI51_I04499 (2889363).
2) CDP-diacylglycerol <=> Phosphatidylserine. CDP-diacylglycerol + L-Serine <=> CMP + Phosphatidylserine (R01800, EC 2.7.8.8). Catalysed by CDP-diacylglycerol---serine O-phosphatidyltransferase: GVI51_C02849 (2886782).
3) Phosphatidylserine <=> Phosphatidylethanolamine. Phosphatidylserine <=> Phosphatidylethanolamine + CO2 (R02055, EC 4.1.1.65). Catalysed by phosphatidylserine decarboxylase: GVI51_I08591 (2888997), GVI51_J06061 (2889581).

## Arginine biosynthesis, ornithine => arginine (module M00844, complete in this genome)
1) Carbamoyl phosphate + L-Ornithine <=> L-Citrulline. Carbamoyl phosphate + L-Ornithine <=> Orthophosphate + L-Citrulline (R01398, EC 2.1.3.3). Catalysed by ornithine carbamoyltransferase: GVI51_I10571 (2889400).
2) L-Citrulline + L-Aspartate <=> N-(L-Arginino)succinate. ATP + L-Citrulline + L-Aspartate <=> AMP + Diphosphate + N-(L-Arginino)succinate (R01954, EC 6.3.4.5). Catalysed by argininosuccinate synthase: ARG1 (2886799).
3) N-(L-Arginino)succinate <=> L-Arginine + Fumarate. N-(L-Arginino)succinate <=> Fumarate + L-Arginine (R01086, EC 4.3.2.1). Catalysed by argininosuccinate lyase: GVI51_I08833 (2889017).

## Glycogen biosynthesis, glucose-1P => glycogen/starch (module M00854, complete in this genome)
1) D-Glucose 1-phosphate <=> UDP-glucose. Reaction R00289 (UGP1), as in step 3 of module M00549.
2) UDP-glucose <=> Amylose. UDP-glucose + Amylose <=> UDP + Amylose (R00292, EC 2.4.1.11). Catalysed by glycogen synthase: GVI51_F04345 (2887785), GVI51_K10439 (2890101); glycogenin: GVI51_H02475 (2888809).
3) From the substrate of step 1: D-Glucose 1-phosphate <=> ADP-glucose. Reaction R00948. No gene is listed for this step.
4) ADP-glucose <=> Amylose. Reaction R02421. No gene is listed for this step.
5) Amylose <=> Starch (R02110, EC 2.4.1.18). Catalysed by 1,4-alpha-glucan branching enzyme: GVI51_M03289 (2891502).

## GDP-Man biosynthesis, Man => GDP-Man (module M01015, complete in this genome)
1) D-Mannose <=> D-Mannose 6-phosphate. ATP + D-Mannose <=> ADP + D-Mannose 6-phosphate (R01326, EC 2.7.1.1). Catalysed by hexokinase: GVI51_A04631, GVI51_B00583, GLK1, HXK2, GVI51_M00583.
2) D-Mannose 6-phosphate <=> D-Mannose 1-phosphate (R01818, EC 5.4.2.8). Catalysed by phosphomannomutase: SEC53 (2890430).
3) D-Mannose 1-phosphate <=> GDP-mannose. GTP + D-Mannose 1-phosphate <=> Diphosphate + GDP-mannose (R00885, EC 2.7.7.13). Catalysed by mannose-1-phosphate guanylyltransferase: VIG9 (2886966), PSA1 (2888449).

## Polyamine biosynthesis, arginine => ornithine => putrescine (module M00134, complete in this genome)
1) L-Arginine <=> L-Ornithine. L-Arginine + H2O <=> L-Ornithine + Urea (R00551, EC 3.5.3.1). Catalysed by arginase: GVI51_J06919 (2889631).
2) L-Ornithine <=> Putrescine. L-Ornithine <=> Putrescine + CO2 (R00670, EC 4.1.1.17). Catalysed by ornithine decarboxylase: GVI51_D00363 (2887037).

## Cysteine biosynthesis, homocysteine + serine => cysteine (module M00338, complete in this genome)
1) L-Serine + L-Homocysteine <=> L-Cystathionine. L-Serine + L-Homocysteine <=> L-Cystathionine + H2O (R01290, EC 4.2.1.22). Catalysed by cystathionine beta-synthase: CYS4 (2887404).
2) L-Cystathionine <=> L-Cysteine. L-Cystathionine + H2O <=> L-Cysteine + Ammonia + 2-Oxobutanoate (R01001, EC 4.4.1.1). Catalysed by cystathionine gamma-lyase: CYS3 (2888813).

## Sphingosine degradation (module M00100, complete in this genome)
1) Sphingosine <=> Sphingosine 1-phosphate. Sphingosine + ATP <=> Sphingosine 1-phosphate + ADP (R01926, EC 2.7.1.91). Catalysed by sphingosine kinase: GVI51_K05819 (2890448), GVI51_L04389 (2890643).
2) Sphingosine 1-phosphate <=> Ethanolamine phosphate. Sphingosine 1-phosphate <=> Ethanolamine phosphate + Hexadecenal (R06516, EC 4.1.2.27). Catalysed by sphinganine-1-phosphate aldolase: GVI51_H01089 (2888490).

## Glycogen degradation, glycogen => glucose-6P (module M00855, complete in this genome)
1) Starch <=> D-Glucose 1-phosphate. Starch + Orthophosphate <=> Amylose + D-Glucose 1-phosphate (R02111, EC 2.4.1.1). Catalysed by glycogen phosphorylase: GVI51_F04521 (2887861); glycogen debranching enzyme: GDB1 (2888155).
2) D-Glucose 1-phosphate <=> D-Glucose 6-phosphate (R08639, EC 5.4.2.2). Catalysed by phosphoglucomutase: GVI51_K03245, PGM1, GVI51_M02849.

## Lipoic acid biosynthesis, eukaryotes, octanoyl-ACP => dihydrolipoyl-H (module M00882, complete in this genome)
1) Octanoyl-[acp] <=> [Glycine cleavage system H]-N6-octanoyl-L-lysine. Octanoyl-[acp] + Glycine cleavage system H <=> [Glycine cleavage system H]-N6-octanoyl-L-lysine + Acyl-carrier protein (R12428, EC 2.3.1.181). Catalysed by lipoyl(octanoyl) transferase 2: GVI51_G08283 (2888119).
2) [Glycine cleavage system H]-N6-octanoyl-L-lysine <=> Dihydrolipoylprotein. [Glycine cleavage system H]-N6-octanoyl-L-lysine + [Fe-S] cluster scaffold protein carrying a [4Fe-4S]2+ cluster + 2 S-Adenosyl-L-methionine + 2 Reduced [2Fe-2S] ferredoxin + 8 H+ <=> Dihydrolipoylprotein + [Fe-S] cluster scaffold protein + 2 Hydrogen sulfide + 4 Fe2+ + 2 L-Methionine + 2 5'-Deoxyadenosine + 2 Oxidized [2Fe-2S] ferredoxin (R12424, EC 2.8.1.8). Catalysed by lipoyl synthase: GVI51_I10703 (2889354).

## Lipoic acid biosynthesis, octanoyl-CoA => dihydrolipoyl-E2 (module M00884, complete in this genome)
1) Octanoyl-CoA <=> [Lipoyl-carrier protein E2]-N6-octanoyl-L-lysine. Octanoyl-CoA + Lipoyl-carrier protein E2 <=> [Lipoyl-carrier protein E2]-N6-octanoyl-L-lysine + CoA (R12431, EC 2.3.1.-). Catalysed by octanoyl-CoA:protein transferase: GVI51_J04675 (2889558).
2) [Lipoyl-carrier protein E2]-N6-octanoyl-L-lysine <=> Enzyme N6-(dihydrolipoyl)lysine. [Lipoyl-carrier protein E2]-N6-octanoyl-L-lysine + [Fe-S] cluster scaffold protein carrying a [4Fe-4S]2+ cluster + 2 S-Adenosyl-L-methionine + 2 Reduced [2Fe-2S] ferredoxin + 8 H+ <=> Enzyme N6-(dihydrolipoyl)lysine + [Fe-S] cluster scaffold protein + 2 Hydrogen sulfide + 4 Fe2+ + 2 L-Methionine + 2 5'-Deoxyadenosine + 2 Oxidized [2Fe-2S] ferredoxin (R12423, EC 2.8.1.8). Catalysed by lipoyl synthase: GVI51_I10703.

## beta-Oxidation (module M00087, partly present)
1) Palmitoyl-CoA <=> trans-Hexadec-2-enoyl-CoA. Palmitoyl-CoA + FAD <=> trans-Hexadec-2-enoyl-CoA + FADH2 (R01279, EC 1.3.3.6). Catalysed by acyl-CoA oxidase: GVI51_A03575 (2886280).
2) trans-Hexadec-2-enoyl-CoA <=> (S)-3-Hydroxyhexadecanoyl-CoA. Reaction R04738. No gene is listed for this step.
3) (S)-3-Hydroxyhexadecanoyl-CoA <=> 3-Oxopalmitoyl-CoA. Reaction R04737. No gene is listed for this step.
4) 3-Oxopalmitoyl-CoA <=> Tetradecanoyl-CoA + Acetyl-CoA. Tetradecanoyl-CoA + Acetyl-CoA <=> CoA + 3-Oxopalmitoyl-CoA (R03991, EC 2.3.1.16). Catalysed by acetyl-CoA acyltransferase 1: GVI51_H06677.
5) Tetradecanoyl-CoA <=> trans-Tetradec-2-enoyl-CoA. Tetradecanoyl-CoA + FAD <=> trans-Tetradec-2-enoyl-CoA + FADH2 (R03990, EC 1.3.3.6). Catalysed by acyl-CoA oxidase: GVI51_A03575.
6) trans-Tetradec-2-enoyl-CoA <=> (S)-3-Hydroxytetradecanoyl-CoA. Reaction R04740. No gene is listed for this step.
7) (S)-3-Hydroxytetradecanoyl-CoA <=> 3-Oxotetradecanoyl-CoA. Reaction R04739. No gene is listed for this step.
8) 3-Oxotetradecanoyl-CoA <=> Lauroyl-CoA + Acetyl-CoA. Lauroyl-CoA + Acetyl-CoA <=> CoA + 3-Oxotetradecanoyl-CoA (R03858, EC 2.3.1.16). Catalysed by acetyl-CoA acyltransferase 1: GVI51_H06677.
9) Lauroyl-CoA <=> 2-trans-Dodecenoyl-CoA. Lauroyl-CoA + FAD <=> 2-trans-Dodecenoyl-CoA + FADH2 (R03857, EC 1.3.3.6). Catalysed by acyl-CoA oxidase: GVI51_A03575.
10) 2-trans-Dodecenoyl-CoA <=> (S)-3-Hydroxydodecanoyl-CoA. Reaction R04170. No gene is listed for this step.
11) (S)-3-Hydroxydodecanoyl-CoA <=> 3-Oxododecanoyl-CoA. Reaction R04741. No gene is listed for this step.
12) 3-Oxododecanoyl-CoA <=> Decanoyl-CoA + Acetyl-CoA. Decanoyl-CoA + Acetyl-CoA <=> CoA + 3-Oxododecanoyl-CoA (R04742, EC 2.3.1.16). Catalysed by acetyl-CoA acyltransferase 1: GVI51_H06677.
13) Decanoyl-CoA <=> trans-Dec-2-enoyl-CoA. Decanoyl-CoA + FAD <=> trans-Dec-2-enoyl-CoA + FADH2 (R04754, EC 1.3.3.6). Catalysed by acyl-CoA oxidase: GVI51_A03575.
14) trans-Dec-2-enoyl-CoA <=> (S)-Hydroxydecanoyl-CoA. Reaction R04744. No gene is listed for this step.
15) (S)-Hydroxydecanoyl-CoA <=> 3-Oxodecanoyl-CoA. Reaction R04743. No gene is listed for this step.
16) 3-Oxodecanoyl-CoA <=> Octanoyl-CoA + Acetyl-CoA. Octanoyl-CoA + Acetyl-CoA <=> CoA + 3-Oxodecanoyl-CoA (R03778, EC 2.3.1.16). Catalysed by acetyl-CoA acyltransferase 1: GVI51_H06677.
17) Octanoyl-CoA <=> trans-Oct-2-enoyl-CoA. Octanoyl-CoA + FAD <=> trans-Oct-2-enoyl-CoA + FADH2 (R03777, EC 1.3.3.6). Catalysed by acyl-CoA oxidase: GVI51_A03575.
18) trans-Oct-2-enoyl-CoA <=> (S)-3-Hydroxyoctanoyl-CoA. Reaction R04746. No gene is listed for this step.
19) (S)-3-Hydroxyoctanoyl-CoA <=> 3-Oxooctanoyl-CoA. Reaction R04745. No gene is listed for this step.
20) 3-Oxooctanoyl-CoA <=> Hexanoyl-CoA + Acetyl-CoA. Hexanoyl-CoA + Acetyl-CoA <=> CoA + 3-Oxooctanoyl-CoA (R04747, EC 2.3.1.16). Catalysed by acetyl-CoA acyltransferase 1: GVI51_H06677.
21) Hexanoyl-CoA <=> trans-Hex-2-enoyl-CoA. Hexanoyl-CoA + FAD <=> trans-Hex-2-enoyl-CoA + FADH2 (R04751, EC 1.3.3.6). Catalysed by acyl-CoA oxidase: GVI51_A03575.
22) trans-Hex-2-enoyl-CoA <=> (S)-Hydroxyhexanoyl-CoA. Reaction R04749. No gene is listed for this step.
23) (S)-Hydroxyhexanoyl-CoA <=> 3-Oxohexanoyl-CoA. Reaction R04748. No gene is listed for this step.
24) 3-Oxohexanoyl-CoA <=> Butanoyl-CoA + Acetyl-CoA. Acetyl-CoA + Butanoyl-CoA <=> CoA + 3-Oxohexanoyl-CoA (R01177, EC 2.3.1.16, 2.3.1.9). Catalysed by acetyl-CoA C-acetyltransferase: GVI51_L12309; acetyl-CoA acyltransferase 1: GVI51_H06677.
25) Butanoyl-CoA <=> Crotonoyl-CoA. Butanoyl-CoA + FAD <=> FADH2 + Crotonoyl-CoA (R01175, EC 1.3.3.6). Catalysed by acyl-CoA oxidase: GVI51_A03575.
26) Crotonoyl-CoA <=> (S)-3-Hydroxybutanoyl-CoA. Reaction R03026. No gene is listed for this step.
27) (S)-3-Hydroxybutanoyl-CoA <=> Acetoacetyl-CoA. Reaction R01975. No gene is listed for this step.
28) Acetoacetyl-CoA <=> Acetyl-CoA. Reaction R00238 (GVI51_L12309, GVI51_H06677), as in step 1 of module M00095.

## Tetrahydrofolate biosynthesis, GTP => THF (module M00126, partly present)
1) GTP <=> Formamidopyrimidine nucleoside triphosphate. GTP + H2O <=> Formamidopyrimidine nucleoside triphosphate (R00428, EC 3.5.4.16). Catalysed by GTP cyclohydrolase IA: GVI51_F08063 (2887571).
2) Formamidopyrimidine nucleoside triphosphate <=> 2,5-Diaminopyrimidine nucleoside triphosphate. Formamidopyrimidine nucleoside triphosphate + H2O <=> 2,5-Diaminopyrimidine nucleoside triphosphate + Formate (R05046, EC 3.5.4.16). Catalysed by GTP cyclohydrolase IA: GVI51_F08063.
3) 2,5-Diaminopyrimidine nucleoside triphosphate <=> 2,5-Diamino-6-(5'-triphosphoryl-3',4'-trihydroxy-2'-oxopentyl)-amino-4-oxopyrimidine (R05048, EC 3.5.4.16). Catalysed by GTP cyclohydrolase IA: GVI51_F08063.
4) 2,5-Diamino-6-(5'-triphosphoryl-3',4'-trihydroxy-2'-oxopentyl)-amino-4-oxopyrimidine <=> 7,8-Dihydroneopterin 3'-triphosphate. 7,8-Dihydroneopterin 3'-triphosphate + H2O <=> 2,5-Diamino-6-(5'-triphosphoryl-3',4'-trihydroxy-2'-oxopentyl)-amino-4-oxopyrimidine (R04639, EC 3.5.4.16). Catalysed by GTP cyclohydrolase IA: GVI51_F08063.
